A KEGG organism pathway
Organism: Arthrobacter alpinus R3.8 (Prokaryotes > Bacteria > Actinomycetota > Arthrobacter)
The steps and any description are KEGG's general ones. This genome's genes are matched to them by orthology.

[Reaction sequence 1]
(1) 5-Phospho-alpha-D-ribose 1-diphosphate <=> 1-(5-Phospho-D-ribosyl)-ATP. 1-(5-Phospho-D-ribosyl)-ATP + Diphosphate <=> ATP + 5-Phospho-alpha-D-ribose 1-diphosphate (R01071, EC 2.4.2.17). Catalysed by ATP phosphoribosyltransferase: AOC05_05530.
(2) 1-(5-Phospho-D-ribosyl)-ATP => Phosphoribosyl-AMP. 1-(5-Phospho-D-ribosyl)-ATP + H2O <=> Phosphoribosyl-AMP + Diphosphate (R04035, EC 3.6.1.31). Catalysed by phosphoribosyl-ATP pyrophosphohydrolase: hisE (AOC05_05525).
(3) Phosphoribosyl-AMP => 5-(5-Phospho-D-ribosylaminoformimino)-1-(5-phosphoribosyl)-imidazole-4-carboxamide. Phosphoribosyl-AMP + H2O <=> 5-(5-Phospho-D-ribosylaminoformimino)-1-(5-phosphoribosyl)-imidazole-4-carboxamide (R04037, EC 3.5.4.19). Catalysed by phosphoribosyl-AMP cyclohydrolase: AOC05_05545.
(4) 5-(5-Phospho-D-ribosylaminoformimino)-1-(5-phosphoribosyl)-imidazole-4-carboxamide <=> N-(5'-Phospho-D-1'-ribulosylformimino)-5-amino-1-(5''-phospho-D-ribosyl)-4-imidazolecarboxamide (R04640, EC 5.3.1.16). Catalysed by phosphoribosyl isomerase A: AOC05_04040.
(5) N-(5'-Phospho-D-1'-ribulosylformimino)-5-amino-1-(5''-phospho-D-ribosyl)-4-imidazolecarboxamide => D-erythro-1-(Imidazol-4-yl)glycerol 3-phosphate. N-(5'-Phospho-D-1'-ribulosylformimino)-5-amino-1-(5''-phospho-D-ribosyl)-4-imidazolecarboxamide + L-Glutamine <=> D-erythro-1-(Imidazol-4-yl)glycerol 3-phosphate + 1-(5'-Phosphoribosyl)-5-amino-4-imidazolecarboxamide + L-Glutamate (R04558, EC 4.3.2.10). Catalysed by imidazole glycerol-phosphate synthase subunit HisF: AOC05_05535; imidazole glycerol-phosphate synthase subunit HisH: AOC05_04035.
(6) D-erythro-1-(Imidazol-4-yl)glycerol 3-phosphate => 3-(Imidazol-4-yl)-2-oxopropyl phosphate. D-erythro-1-(Imidazol-4-yl)glycerol 3-phosphate <=> 3-(Imidazol-4-yl)-2-oxopropyl phosphate + H2O (R03457, EC 4.2.1.19). Catalysed by imidazoleglycerol-phosphate dehydratase: AOC05_04030.
(7) 3-(Imidazol-4-yl)-2-oxopropyl phosphate <=> L-Histidinol phosphate. L-Histidinol phosphate + 2-Oxoglutarate <=> 3-(Imidazol-4-yl)-2-oxopropyl phosphate + L-Glutamate (R03243, EC 2.6.1.9). Catalysed by histidinol-phosphate aminotransferase: AOC05_14965, AOC05_04025.
(8) L-Histidinol phosphate => L-Histidinol. L-Histidinol phosphate + H2O <=> L-Histidinol + Orthophosphate (R03013, EC 3.1.3.15). Catalysed by histidinol-phosphatase: AOC05_10515.
(9) L-Histidinol => L-Histidinal. L-Histidinol + NAD+ <=> L-Histidinal + NADH + H+ (R03012, EC 1.1.1.23). Catalysed by histidinol dehydrogenase: AOC05_04765.
(10) L-Histidinal => L-Histidine. L-Histidinal + H2O + NAD+ <=> L-Histidine + NADH + H+ (R01163, EC 1.1.1.23). Catalysed by histidinol dehydrogenase: AOC05_04765.

[Reaction sequence 2 (genes listed for only part of it)]
(1) L-Histidine => Urocanate. L-Histidine <=> Urocanate + Ammonia (R01168, EC 4.3.1.3). Catalysed by histidine ammonia-lyase: AOC05_16580.
(2) Urocanate => 4-Imidazolone-5-propanoate. 4-Imidazolone-5-propanoate <=> Urocanate + H2O (R02914, EC 4.2.1.49). Catalysed by urocanate hydratase: AOC05_09475.
(3) 4-Imidazolone-5-propanoate => N-Formimino-L-glutamate. 4-Imidazolone-5-propanoate + H2O <=> N-Formimino-L-glutamate (R02288, EC 3.5.2.7). Catalysed by imidazolonepropionase: AOC05_03280.
(4) N-Formimino-L-glutamate => N-Formyl-L-glutamate. Reaction R02286. No gene is listed for this step.
(5) N-Formyl-L-glutamate => L-Glutamate. Reaction R00525. No gene is listed for this step.
Alternative to steps 4-5: N-Formimino-L-glutamate => L-Glutamate. N-Formimino-L-glutamate + H2O <=> L-Glutamate + Formamide (R02285, EC 3.5.3.8). Catalysed by formiminoglutamase: AOC05_16610.

[Further reactions]
Imidazole-4-acetaldehyde => Imidazole-4-acetate. Imidazole-4-acetaldehyde + NAD+ + H2O <=> Imidazole-4-acetate + NADH + H+ (R04065, EC 1.2.1.3). Catalysed by aldehyde dehydrogenase (NAD+): AOC05_07845, AOC05_00390, AOC05_00435, AOC05_00910, AOC05_01330.

Name of this pathway: Histidine metabolism - Arthrobacter alpinus R3.8
KEGG pathway aaq00340
Class: Metabolism > Amino acid metabolism

[Modules complete in this genome]
Histidine biosynthesis, PRPP => histidine (M00026)
Histidine degradation, histidine => N-formiminoglutamate => glutamate (M00045)
